Dipeptidases in Saccharomyces cerevisiae S288C
Subsystem of The Consensus Genome-Scale Metabolic Model of Yeast (hongzhonglu/digital_cell_course), a genome-scale metabolic model of Saccharomyces cerevisiae S288C. It holds 10 reactions and 2 genes.

reaction | equation | compartment | EC | gene rule | PMID
Methionine aminopeptidase 2 (MAP 2) (MetAP 2) (EC 3.4.11.18) (Peptidase M) | H2O + Met-Ala ⇌ L-methionine + L-alanine | vacuole | 3.4.11.18 | MAP2 [YBL091C] or MAP1 [YLR244C] | -
dipeptidase | H2O + Gly-Met → L-methionine + L-glycine | vacuole | 3.4.13.18 | - | -
dipeptidase | H2O + Ala-Asp → L-aspartate + L-alanine | vacuole | 3.4.13.18 | - | -
L-alanyl-gamma-L-glutamate peptidase | H2O + Ala-Glu → L-glutamate + L-alanine | vacuole | 3.4.13.18 | - | -
cytosol nonspecific dipeptidase | H2O + Ala-Gln → L-glutamine + L-alanine | vacuole | 3.4.13.18 | - | -
Cytosol non-specific dipeptidase | H2O + Ala-His → L-histidine + L-alanine | vacuole | 3.4.13.18 | - | -
Cytosol non-specific dipeptidase | H2O + Ala-Thr → L-alanine + L-threonine | vacuole | 3.4.13.18 | - | -
Cytosol non-specific dipeptidase | H2O + Gly-Asn → L-asparagine + L-glycine | vacuole | 3.4.13.18 | - | -
Cytosol non-specific dipeptidase | H2O + Gly-Gln → L-glutamine + L-glycine | vacuole | 3.4.13.18 | - | -
cytosol nonspecific dipeptidase | H2O + Gly-Glu → L-glutamate + L-glycine | vacuole | 3.4.13.18 | - | -

Genes: MAP2, MAP1